Chloroalkane and chloroalkene degradation in Halomicrobium mukohataei (strain ATCC 700874 / DSM 12286 / JCM 9738 / NCIMB 13541)
Subsystem of Path2Models BMID000000141790, a genome-scale metabolic model of Halomicrobium mukohataei (strain ATCC 700874 / DSM 12286 / JCM 9738 / NCIMB 13541). It holds 4 reactions and 3 genes.
The model assigns no subsystems; reactions are grouped by the KEGG pathway of their KEGG reaction, so a group may be only a fragment of its pathway. Arrows are two-way because the pipeline did not curate directions.

1. R05237, EC 1.2.1.3
   H2O + trans-3-Chloroallyl aldehyde ⇌ 2 H(+) + 3-chloroacrylate  (intracellular)
   Genes: HMUK_RS11295
   KEGG R05237

2. R05238, EC 1.2.1.3
   H2O + cis-3-Chloroallyl aldehyde ⇌ 2 H(+) + cis-3-Chloroacrylic acid  (intracellular)
   Genes: HMUK_RS11295
   KEGG R05238

3. Chloroacetic acid halidohydrolase, EC 3.8.1.10, 3.8.1.2, 3.8.1.3, 3.8.1.9
   H(+) + glycolate + Cl(-) ⇌ chloroacetate + H2O  (intracellular)
   Genes: MetaCyc_GCKD_146_MONOMER or MetaCyc_GCKD_2484_MONOMER
   KEGG R05287

4. Chloroacetaldehyde:NAD+ oxidoreductase, EC 1.2.1.-, 1.2.1.3
   2 H(+) + NADH(2-) + chloroacetate ⇌ chloroacetaldehyde + H2O + NAD(+)  (intracellular)
   Genes: HMUK_RS11295
   KEGG R05286

Genes: HMUK_RS11295, MetaCyc_GCKD_146_MONOMER, MetaCyc_GCKD_2484_MONOMER